Citrate cycle (TCA cycle) in an organism or community that the file does not name
Subsystem of bin15.mdl (vicru93/Community-scale-metabolic-modelling-in-AD), a genome-scale metabolic model of an organism or community that the file does not name. It holds 3 reactions and 1 gene.
The model file names no subsystems; reactions are grouped by the subsystem or pathway that their identifiers have in BiGG, VMH, KEGG or MetaCyc, so a group may be only a fragment of its pathway.

1. 2-oxoglutarate:ferredoxin oxidoreductase (decarboxylating), EC 1.2.7.3
   CoA + 2-Oxoglutarate + 2 Oxidizedferredoxin → CO2 + H+ + Succinyl-CoA + 2 Reducedferredoxin  (cytosol)
   Genes: bin15.fa_assembly.RAST.CDS.277
   KEGG R01197; MetaNetX MNXR106859

2. acetyl-CoA:oxaloacetate C-acetyltransferase [(pro-S)-carboxymethyl-forming, ADP-phosphorylating], EC 2.3.3.8
   Citrate + ATP + CoA → ADP + Phosphate + Acetyl-CoA + Oxaloacetate  (cytosol)
   Rhea 21162, 21163; KEGG R00352; MetaNetX MNXR95268

3. Succinate:CoA ligase (ADP-forming), EC 6.2.1.5
   ATP + CoA + Succinate → ADP + Phosphate + Succinyl-CoA  (cytosol)
   Rhea 17664; KEGG R00405; MetaNetX MNXR104635